Nucleotide salvage pathway in Staphylococcus aureus subsp aureus str JKD6009
Subsystem of AGORA2 Staphylococcus aureus subsp aureus str JKD6009, a genome-scale metabolic model of Staphylococcus aureus subsp aureus str JKD6009, version 2.01. It holds 4 reactions and 4 genes.

reaction | equation | compartment | EC | gene rule | PMID
Adenine Phosphoribosyltransferase | Adenine + 5-Phospho-alpha-D-ribose 1-diphosphate → AMP + Diphosphate | cytosol | 2.4.2.7, 2.4.2.8 | SA009_RS05565 | -
Guanine Phosphoribosyltransferase | Guanine + 5-Phospho-alpha-D-ribose 1-diphosphate → GMP + Diphosphate | cytosol | 2.4.2.22, 2.4.2.7, 2.4.2.8 | SA009_RS11755 | -
Hypoxanthine Phosphoribosyltransferase (Hypoxanthine) | Hypoxanthine + 5-Phospho-alpha-D-ribose 1-diphosphate → IMP + Diphosphate | cytosol | 2.4.2.8 | SA009_RS11755 | -
uracil phosphoribosyltransferase | 5-Phospho-alpha-D-ribose 1-diphosphate + uracil → Diphosphate + UMP | cytosol | 2.4.2.9 | (SA009_RS08345 or SA009_RS10175) and SA009_RS10175 | -

Genes: SA009_RS05565, SA009_RS11755, SA009_RS08345, SA009_RS10175